The Consensus Genome-Scale Metabolic Model of Yeast (hongzhonglu/digital_cell_course): Pantothenate and coa biosynthesis
Organism: Saccharomyces cerevisiae S288C
9 reactions and 10 genes.

- 2-dehydropantoate + H+ + NADPH -> (R)-pantoate + NADP(+) in the cytoplasm. 2-dehydropantoate 2-reductase (EC 1.1.1.169), encoded by PAN5.
- (R)-pantoate + ATP + beta-alanine -> (R)-pantothenate + AMP + diphosphate + H+ in the cytoplasm. pantothenate synthase (EC 6.3.2.1), encoded by PAN6.
- (R)-pantothenate + ATP -> (R)-4'-phosphopantothenic acid + ADP + H+ in the cytoplasm. pantothenate kinase (EC 2.7.1.33), encoded by CAB1.
- (R)-4'-phosphopantothenic acid + CTP + L-cysteine -> CMP + diphosphate + H+ + N-[(R)-4-phosphonopantothenoyl]-L-cysteine in the cytoplasm. phosphopantothenate-cysteine ligase (EC 6.3.2.5), encoded by CAB2.
- H+ + N-[(R)-4-phosphonopantothenoyl]-L-cysteine -> carbon dioxide + pantetheine 4'-phosphate in the cytoplasm. phosphopantothenoylcysteine decarboxylase (EC 4.1.1.36), encoded by CAB3 and SIS2 and VHS3.
- ATP + H+ + pantetheine 4'-phosphate -> 3'-dephospho-CoA + diphosphate in the cytoplasm. pantetheine-phosphate adenylyltransferase (EC 2.7.7.3), encoded by CAB4. PMID 19266201.
- 3'-dephospho-CoA + ATP -> ADP + coenzyme A + H+ in the cytoplasm. dephospho-CoA kinase, encoded by CAB5.
- 3-methyl-2-oxobutanoate + 5,10-methylenetetrahydrofolate + H2O -> 2-dehydropantoate + THF in the mitochondrion. 3-methyl-2-oxobutanoate hydroxymethyltransferase (EC 2.1.2.11), encoded by ECM31.
- ATP + H+ + pantetheine 4'-phosphate -> 3'-dephospho-CoA + diphosphate in the mitochondrion. panthetheine-phosphate adenylyltransferase, no gene assigned.